EMBL GEMs Staphylococcus simulans FDAARGOS 124: Amino acids and related molecules
Organism: Staphylococcus simulans FDAARGOS 124
7 reactions and 4 genes.
The model file names no subsystems; reactions are grouped by the subsystem or pathway that their identifiers have in BiGG, VMH, KEGG or MetaCyc, so a group may be only a fragment of its pathway.

- N2-Acetyl-L-ornithine + H2O → Acetate + L Ornithine in the cytosol. Acetylornithine deacetylase (EC 3.5.1.14, 3.5.1.16), encoded by WP_061054601.1.
- N2-Acetyl-L-ornithine + L-Glutamate ⇌ N-Acetyl-L-glutamate + L Ornithine in the cytosol. Ornithine transacetylase (EC 2.3.1.35), no gene assigned.
- Reduced glutathione + H2O ⇌ Cys-Gly + L-Glutamate in the extracellular space. Gamma glutamyltransferase (EC 3.4.19, 3.4.19.13), encoded by WP_061055112.1.
- Reduced thioredoxin + L methionine R oxide → H2O + L-Methionine + Oxidized thioredoxin in the cytosol. L methionine R oxide reductase  trdrd, encoded by msrB.
- Hydrogen peroxide + L-Methionine → H2O + L methionine R oxide in the cytosol. L methionine R oxide  H2O2, encoded by msrB.
- Hydrogen peroxide + L-Methionine → H2O + L Methionine S oxide in the cytosol. L methionine S oxide reductase  H2O2, encoded by msrA.
- Reduced thioredoxin + L Methionine S oxide → H2O + L-Methionine + Oxidized thioredoxin in the cytosol. L methionine S oxide reductase  trdrd (EC 1.8.4.13, 1.8.4.14), encoded by msrA.